One subsystem of tarmodel019D (hongzhonglu/AlphaGEM), a genome-scale metabolic model of an organism or community that the file does not name: 4 reactions and 3 genes.
The model file names no subsystems; reactions are grouped by the subsystem or pathway that their identifiers have in BiGG, VMH, KEGG or MetaCyc, so a group may be only a fragment of its pathway.

1. adenosyl hopane synthase
   S-Adenosyl-L-methionine + Hydrogen-donor + Diploptene -> Hydrogen-acceptor + adenosylhopane + H+ + L-Methionine  (cytosol)
   Genes: 2_1389

2. formyl hopane synthase
   ribosylhopane <-> formylhopane  (cytosol)

3. aminobacteriohopanetriol synthase
   formylhopane + L-Glutamate -> aminobacteriohopanetriol + 2-Oxoglutarate  (cytosol)
   Genes: 3_5042

4. hydroxysqualene synthase, EC 4.2.3.156
   H2O + Presqualene diphosphate -> hydroxysqualene + Diphosphate  (cytosol)
   Genes: 2_1383

Subsystem: hopanoid biosynthesis (bacteria)